Path2Models BMID000000141044: genome-scale metabolic model of Acetobacter pasteurianus (strain NBRC 3283 / LMG 1513 / CCTM 1153)
Generated automatically from KEGG and MetaCyc with the SuBliMinaL Toolbox for the Path2Models project (PMID 24180668). The file also holds 1775 placeholder transport steps without genes, one for each metabolite, which are not listed.

The model has 1780 reactions, 3487 metabolites and 1595 genes. Metabolites by compartment: intracellular 1727, extracellular 1727, biomass 33.
The model assigns no subsystems; reactions are grouped by the KEGG pathway of their KEGG reaction, so a group may be only a fragment of its pathway. Arrows are two-way because the pipeline did not curate directions.

Subsystems (reactions, genes):
- Reactions with no subsystem: 732, 723
- Purine metabolism: 80, 115
- Arginine and proline metabolism: 60, 84
- Porphyrin and chlorophyll metabolism: 57, 63
- Pyrimidine metabolism: 55, 65
- Pyruvate metabolism: 43, 89
- Fatty acid biosynthesis: 43, 14
- Cysteine and methionine metabolism: 40, 54
- Glycolysis / Gluconeogenesis: 37, 80
- Phenylalanine, tyrosine and tryptophan biosynthesis: 33, 41
- Glycine, serine and threonine metabolism: 32, 49
- Methane metabolism: 28, 62
- Alanine, aspartate and glutamate metabolism: 27, 50
- Aminoacyl-tRNA biosynthesis: 27, 54
- Glycerophospholipid metabolism: 26, 33
- Carbon fixation pathways in prokaryotes: 25, 59
- Amino sugar and nucleotide sugar metabolism: 24, 37
- Valine, leucine and isoleucine biosynthesis: 24, 24
- Citrate cycle (TCA cycle): 23, 40
- Pentose phosphate pathway: 22, 32
- One carbon pool by folate: 22, 22
- Folate biosynthesis: 22, 21
- Glyoxylate and dicarboxylate metabolism: 21, 36
- Pantothenate and CoA biosynthesis: 21, 36
- Carbon fixation in photosynthetic organisms: 20, 33
- Glutathione metabolism: 20, 29
- Propanoate metabolism: 20, 35
- Nicotinate and nicotinamide metabolism: 19, 30
- Ubiquinone and other terpenoid-quinone biosynthesis: 18, 10
- Histidine metabolism: 18, 24
- Biotin metabolism: 17, 15
- Sulfur metabolism: 16, 22
- Lysine biosynthesis: 16, 24
- Lipopolysaccharide biosynthesis: 16, 21
- Terpenoid backbone biosynthesis: 16, 20
- Valine, leucine and isoleucine degradation: 15, 19
- Vitamin B6 metabolism: 15, 10
- Starch and sucrose metabolism: 14, 21
- Nitrogen metabolism: 14, 23
- Peptidoglycan biosynthesis: 14, 21
- Riboflavin metabolism: 14, 16
- Fructose and mannose metabolism: 13, 17
- beta-Alanine metabolism: 13, 16
- Butanoate metabolism: 13, 33
- Tryptophan metabolism: 11, 10
- Selenocompound metabolism: 11, 14
- Thiamine metabolism: 11, 17
- Inositol phosphate metabolism: 10, 12
- Phenylalanine metabolism: 9, 45
- Steroid degradation: 9, 3
- Tyrosine metabolism: 8, 31
- Lysine degradation: 8, 6
- Chlorocyclohexane and chlorobenzene degradation: 8, 2
- Streptomycin biosynthesis: 7, 19
- Chloroalkane and chloroalkene degradation: 7, 6
- Aminobenzoate degradation: 7, 7
- Pentose and glucuronate interconversions: 6, 8
- Biosynthesis of unsaturated fatty acids: 6, 8
- Atrazine degradation: 6, 12
- Cyanoamino acid metabolism: 6, 13
- D-Glutamine and D-glutamate metabolism: 6, 18
- Benzoate degradation: 6, 20
- Galactose metabolism: 5, 8
- C5-Branched dibasic acid metabolism: 5, 12
- Tropane, piperidine and pyridine alkaloid biosynthesis: 5, 10
- Taurine and hypotaurine metabolism: 5, 15
- Glycerolipid metabolism: 5, 10
- Ascorbate and aldarate metabolism: 4, 7
- Glucosinolate biosynthesis: 4, 4
- Styrene degradation: 4, 7
- Polyketide sugar unit biosynthesis: 4, 13
- Naphthalene degradation: 4, 4
- Lipoic acid metabolism: 4, 2
- Carotenoid biosynthesis: 4, 6
- Fatty acid degradation: 3, 38
- Arachidonic acid metabolism: 3, 4
- Toluene degradation: 3, 2
- Nitrotoluene degradation: 3, 2
- Sphingolipid metabolism: 3, 2
- Dioxin degradation: 3, 19
- Xylene degradation: 3, 18
- Novobiocin biosynthesis: 2, 6
- Isoquinoline alkaloid biosynthesis: 2, 4
- Fluorobenzoate degradation: 2, 1
- Phosphonate and phosphinate metabolism: 2, 2
- D-Alanine metabolism: 2, 5
- Sesquiterpenoid and triterpenoid biosynthesis: 2, 4
- Ether lipid metabolism: 2, 1
- Glycosphingolipid biosynthesis - ganglio series: 2, 1
- Retinol metabolism: 2, 3
- Glycosaminoglycan degradation: 2, 1
- Butirosin and neomycin biosynthesis: 2, 3
- Benzoxazinoid biosynthesis: 1, 3
- Biosynthesis of vancomycin group antibiotics: 1, 4
- Tetracycline biosynthesis: 1, 5
- Aflatoxin biosynthesis: 1, 5
- Fatty acid elongation: 1, 2
- Zeatin biosynthesis: 1, 1
- N-Glycan biosynthesis: 1, 2
- Biosynthesis of ansamycins: 1, 2
- Limonene and pinene degradation: 1, 1
- Caprolactam degradation: 1, 1
- Polycyclic aromatic hydrocarbon degradation: 1, 1
- Biosynthesis of type II polyketide products: 1, 3
- Drug metabolism - other enzymes: 1, 1

Biomass reaction BIOMASS_REACTION: glycine + L-tyrosine zwitterion + L-aspartate(1-) + L-lysinium(1+) + L-threonine zwitterion + L-isoleucine zwitterion + L-leucine zwitterion + L-valine zwitterion + L-argininium(1+) + L-asparagine zwitterion + glutamate(1-) + L-glutamine zwitterion + L-proline + L-histidine zwitterion + L-alanine zwitterion + L-serine + L-cysteine zwitterion + L-methionine zwitterion + L-phenylalanine + L-tryptophan zwitterion + AMP + GMP(3-) + CMP + UMP(2-) + dAMP + dGMP(2-) + dCMP(2-) + dTMP + glycogen + ATP => ADP + phosphate + biomass